SRR9220458.asm1 (Gibbons-Lab/2021_microbiome_course_data): 1 2 Propanediol Catabolism
Organism: an organism or community that the file does not name
3 reactions and 4 genes.
The model file names no subsystems; reactions are grouped by the subsystem or pathway that their identifiers have in BiGG, VMH, KEGG or MetaCyc, so a group may be only a fragment of its pathway.

1. R Propane 1 2 diol dehydratase (12PPDRDH)
   (R)-Propane-1,2-diol => H2O + Propanal  (cytosol)
   MetaNetX MNXR94682

2. Alcohol dehydrogenase Propanal (ALCD3ir), EC 1.1.1.1, 1.1.1.2, 1.1.1.202, 1.1.1.21, 1.1.1.51
   H+ + NADH + Propanal <=> NAD+ + 1-Propanol  (cytosol)
   Genes: k141_226_5 or k141_444_23 or k141_50_21
   KEGG R02377; MetaNetX MNXR95727

3. Methylmalonate-semialdehyde dehydrogenase (propanol) (MMSAD2), EC 1.2.1.87
   CoA + NAD+ + Propanal => H+ + NADH + Propanoyl-CoA  (cytosol)
   Genes: k141_444_12
   Rhea 36027, 36028; KEGG R09097; MetaNetX MNXR101664